Terpenoid backbone biosynthesis in Escherichia coli 2733950
Subsystem of AGORA2 Escherichia coli 2733950, a genome-scale metabolic model of Escherichia coli 2733950, version 2.01. It holds 20 reactions and 16 genes.

reaction | equation | compartment | EC | gene rule | PMID
DXPS: 1-deoxy-D-xylulose 5-phosphate synthase | Glyceraldehyde 3-phosphate + proton + Pyruvate => Carbon dioxide + 1-deoxy-D-xylulose 5-phosphate | cytosol | 4.1.3.37 | 1125635.3.787.peg | -
DXPRIr: 1-deoxy-D-xylulose reductoisomerase, reversible | 1-deoxy-D-xylulose 5-phosphate + proton + Nicotinamide adenine dinucleotide phosphate - reduced <=> 2-C-methyl-D-erythritol 4-phosphate + Nicotinamide adenine dinucleotide phosphate | cytosol | 1.1.1.267 | EC2733950_RS02805 or WP_001454624.1 | -
MEPCT: 2-C-methyl-D-erythritol 4-phosphate cytidylyltransferase | 2-C-methyl-D-erythritol 4-phosphate + CTP + proton => 4-(cytidine 5-diphospho)-2-C-methyl-D-erythritol + Diphosphate | cytosol | 2.7.7.60 | EC2733950_RS16325 or WP_000246138.1 | -
CDPMEK: 4-(cytidine 5-diphospho)-2-C-methyl-D-erythritol kinase | 4-(cytidine 5-diphospho)-2-C-methyl-D-erythritol + ATP => 2-phospho-4-(cytidine 5-diphospho)-2-C-methyl-D-erythritol + ADP + proton | cytosol | 2.7.1.148 | EC2733950_RS08425 | -
MECDPS: 2-C-methyl-D-erythritol 2,4-cyclodiphosphate synthase | 2-phospho-4-(cytidine 5-diphospho)-2-C-methyl-D-erythritol => 2-C-methyl-D-erythritol 2,4-cyclodiphosphate + CMP | cytosol | 4.6.1.12 | EC2733950_RS16320 or WP_001219242.1 | -
MECDPDH2: 2C-methyl-D-erythritol 2,4 cyclodiphosphate dehydratase | 2-C-methyl-D-erythritol 2,4-cyclodiphosphate + Nicotinamide adenine dinucleotide - reduced => 1-hydroxy-2-methyl-2-(E)-butenyl 4-diphosphate + Water + Nicotinamide adenine dinucleotide | cytosol | 1.17.7.1 | EC2733950_RS15165 | -
DMPPS: 1-hydroxy-2-methyl-2-(E)-butenyl 4-diphosphate reductase (dmpp) | 1-hydroxy-2-methyl-2-(E)-butenyl 4-diphosphate + proton + Nicotinamide adenine dinucleotide - reduced => Dimethylallyl diphosphate + Water + Nicotinamide adenine dinucleotide | cytosol | 1.17.1.2 | WP_001166395.1 or EC2733950_RS02050 | -
DMADPMAT: Dimethylallyl-diphosphate:aspulvinone-E dimethylallyltransferase | Aspulvinone E + 2 Dimethylallyl diphosphate <=> Aspulvinone H + 2 Diphosphate | cytosol | - | EC2733950_RS23650 | -
DMPPS2r: 4-hydroxy-3-methylbut-2-enyl diphosphate reductase (NADP), reversible | 1-hydroxy-2-methyl-2-(E)-butenyl 4-diphosphate + proton + Nicotinamide adenine dinucleotide phosphate - reduced <=> Dimethylallyl diphosphate + Water + Nicotinamide adenine dinucleotide phosphate | cytosol | 1.17.1.2 | WP_001166395.1 or EC2733950_RS02050 | -
LCNGDMAT: dimethylallyl-diphosphate:leachianone-G 2-dimethylallyltransferase | Dimethylallyl diphosphate + Leachianone G <=> Diphosphate + Sophoraflavanone G | cytosol | - | EC2733950_RS24490 | -
NGNDMAT: dimethylallyl-diphosphate:naringenin 8-dimethylallyltransferase | Dimethylallyl diphosphate + Naringenin <=> Flavaprenin + Diphosphate | cytosol | - | EC2733950_RS23100 | -
IPDPS: 1-hydroxy-2-methyl-2-(E)-butenyl 4-diphosphate reductase (ipdp) | 1-hydroxy-2-methyl-2-(E)-butenyl 4-diphosphate + proton + Nicotinamide adenine dinucleotide - reduced => Water + Isopentenyl diphosphate + Nicotinamide adenine dinucleotide | cytosol | 1.17.1.2 | EC2733950_RS02050 or WP_001166395.1 | -
GGTT: geranylgeranyltranstransferase | 2-trans,6-trans,10-trans-geranylgeranyl diphosphate(3-) + Isopentenyl diphosphate => all-trans-Pentaprenyl diphosphate + Diphosphate | cytosol | 2.5.1.81 | EC2733950_RS19345 | -
PPTT: trans-pentaprenyltranstransferase | Isopentenyl diphosphate + all-trans-Pentaprenyl diphosphate => all-trans-Hexaprenyl diphosphate + Diphosphate | cytosol | 2.5.1.90 | EC2733950_RS19345 | -
HEXTT: trans-hexaprenyltranstransferase | all-trans-Hexaprenyl diphosphate + Isopentenyl diphosphate => all-trans-Heptaprenyl diphosphate + Diphosphate | cytosol | 2.5.1.30 | EC2733950_RS19345 | -
HETT: all-trans-Heptaprenyltransferase | all-trans-Heptaprenyl diphosphate + Isopentenyl diphosphate => all-trans-Octaprenyl diphosphate + Diphosphate | cytosol | 2.5.1.90 | EC2733950_RS19345 | -
PREN: prenyl transferase | Farnesyl diphosphate + 4 Isopentenyl diphosphate => all-trans-Heptaprenyl diphosphate + 4 Diphosphate | cytosol | 2.5.1.30 | - | -
IPDPS2: isopentenyl-diphosphateNAD(P)+ oxidoreductase | 1-hydroxy-2-methyl-2-(E)-butenyl 4-diphosphate + proton + Nicotinamide adenine dinucleotide phosphate - reduced => Water + Isopentenyl diphosphate + Nicotinamide adenine dinucleotide phosphate | cytosol | 1.17.1.2 | EC2733950_RS02050 or WP_001166395.1 | -
PCYSOR: S-prenyl-L-cysteine:oxygen oxidoreductase | Water + O2 + Prenyl-L-cysteine => L-cysteine + Hydrogen peroxide + Prenal | cytosol | - | WP_001295196.1 | -
SDPNPT: solanesyl-diphosphate:4-hydroxybenzoate nonaprenyltransferase | 4-hydroxybenzoate + all-trans-Nonaprenyl diphosphate; solanesyl diphosphate <=> Nonaprenyl-4-hydroxybenzoate + Diphosphate | cytosol | - | EC2733950_RS23650 | -

Genes: EC2733950_RS08425, EC2733950_RS23650, WP_001166395.1, EC2733950_RS02050, EC2733950_RS02805, WP_001454624.1, 1125635.3.787.peg, EC2733950_RS19345, EC2733950_RS24490, EC2733950_RS15165, EC2733950_RS16320, WP_001219242.1, EC2733950_RS16325, WP_000246138.1, EC2733950_RS23100, WP_001295196.1